C_beijerinckii_791 (DriesClose/Validation-PaRMMoSaHN): glucosinolate biosynthesis from dihomomethionine
Organism: an organism or community that the file does not name
7 reactions and 7 genes.

reaction | equation | compartment | EC | gene rule | PMID
rxn00566_c0: L-Cysteine hydrogen-sulfide-lyase (deaminating; pyruvate-forming) | H2O + L-Cysteine → H+ + Pyruvate + NH3 + H2S | cytosol | 4.4.1.1, 4.2.1.15 | HFBJIN_01355 or HFBJIN_01360 or HFBJIN_03310 or HFBJIN_03375 or HFBJIN_03410 or HFBJIN_04290 or HFBJIN_18215 | -
rxn01735_c0: L-Cystine L-Cysteine-lyase (deaminating) | H2O + L-Cystine ⇌ Pyruvate + NH3 + Thiocysteine | cytosol | 4.4.1.1, 4.2.1.15 | HFBJIN_01355 or HFBJIN_01360 or HFBJIN_03310 or HFBJIN_03375 or HFBJIN_03410 or HFBJIN_04290 or HFBJIN_18215 | -
rxn00950_c0: Cystathionine L-homocysteine-lyase (deaminating) | H2O + Cystathionine → Pyruvate + NH3 + Homocysteine | cytosol | 4.4.1.13, 4.4.1.6, 4.4.1.8 | HFBJIN_01355 or HFBJIN_01360 or HFBJIN_03310 or HFBJIN_03410 or HFBJIN_04290 | -
rxn03379_c0: Selenocystathionine L-homocysteine-lyase (deaminating) | H2O + Selenocystathionine → Pyruvate + NH3 + Selenohomocysteine | cytosol | 4.4.1.13, 4.4.1.6, 4.4.1.8 | HFBJIN_01355 or HFBJIN_01360 or HFBJIN_03310 or HFBJIN_03410 or HFBJIN_04290 | -
rxn06282_c0: S-Alkyl-L-cysteine alkylthiol-lyase (deaminating) | H2O + H+ + S-Alkyl-L-cysteine → Pyruvate + NH3 + Alkyl thiol | cytosol | 4.4.1.13, 4.4.1.6, 4.4.1.8 | HFBJIN_01355 or HFBJIN_01360 or HFBJIN_03310 or HFBJIN_03410 or HFBJIN_04290 | -
rxn06404_c0: RS-CH2-CH(NH3+)COO- thiol-lyase (deaminating) | H2O + H+ + S-Aryl-L-cysteine → Pyruvate + NH3 + RSH | cytosol | 4.4.1.13, 4.4.1.6, 4.4.1.8 | HFBJIN_01355 or HFBJIN_01360 or HFBJIN_03310 or HFBJIN_03410 or HFBJIN_04290 | -
rxn15166_c0: L-cystathionine L-homocysteine-lyase (deaminating; pyruvate-forming) | H2O + (2R)-2-azaniumyl-4-{[(2R)-2-azaniumyl-2-carboxylatoethyl]sulfanyl}butanoate → Pyruvate + NH3 + Homocysteine | cytosol | 4.4.1.13, 4.4.1.6, 4.4.1.8 | HFBJIN_01355 or HFBJIN_01360 or HFBJIN_03310 or HFBJIN_03410 or HFBJIN_04290 | -